bh1_transposed_filled_constrained (YahyaFarooqi/AntiGEM): genome-scale metabolic model of Bacillus subtilis subsp. subtilis str. 168
File bh1_transposed_filled_constrained.xml in the GitHub repository YahyaFarooqi/AntiGEM.

The model has 359 reactions, 367 metabolites and 348 genes. Metabolites by compartment: cytosol 343, extracellular space 24.
The model file names no subsystems; reactions are grouped by the subsystem or pathway that their identifiers have in BiGG, VMH, KEGG or MetaCyc, so a group may be only a fragment of its pathway.

Subsystems (reactions, genes):
- Nucleotide Salvage Pathway: 32, 21
- Lipids: 28, 21
- Cofactor and Prosthetic Group Biosynthesis: 24, 24
- Exchange and demand reactions: 18, 0
- Membrane Lipid Metabolism: 17, 10
- Cell Envelope Biosynthesis: 17, 18
- Purine and Pyrimidine Biosynthesis: 16, 15
- Valine, leucine, and isoleucine metabolism: 15, 14
- Tyrosine, Tryptophan, and Phenylalanine Metabolism: 12, 13
- Arginine and proline metabolism: 11, 16
- Transport: 10, 14
- Glycolysis / Gluconeogenesis: 10, 14
- Amino acids and related molecules: 10, 10
- Transport, extracellular: 9, 6
- Threonine and Lysine Metabolism: 9, 11
- Cell wall: 9, 13
- Folate Metabolism: 8, 10
- Histidine metabolism: 7, 6
- Citric Acid Cycle: 7, 12
- Methionine Metabolism: 7, 6
- Fatty acid synthesis: 7, 9
- Fatty Acid Degradation: 5, 9
- Nucleotides and nucleic acids: 5, 7
- Alternate Carbon Metabolism: 5, 4
- Alanine and Aspartate Metabolism: 4, 6
- Glycine and Serine Metabolism: 4, 4
- Pentose phosphate pathway: 4, 4
- Purine metabolism: 3, 2
- Membrane bioenergetics: 3, 10
- Valine, leucine and isoleucine degradation: 3, 4
- Pyruvate metabolism: 2, 2
- Nitrogen metabolism: 2, 1
- Coenzymes and prosthetic groups: 2, 2
- Biomass and maintenance functions: 2, 0
- Oxidative Phosphorylation: 2, 12
- Nucleotide Metabolism: 2, 2
- Terpenoid backbone biosynthesis: 2, 0
- Teichoic acid biosynthesis: 2, 3
- Anaplerotic Reactions: 2, 2
- Ubiquinone and other terpenoid-quinone biosynthesis: 1, 1
- Methane metabolism: 1, 4
- Fructose and mannose metabolism: 1, 2
- Carbohydrate Metabolism: 1, 1
- Sulfur metabolism: 1, 1
- Alternate Carbon, Butanediol Metabolism: 1, 7
- Purine metabolism (De novo): 1, 2
- Amino Acid Metabolism: 1, 1
- Glycerolipid metabolism: 1, 2
- ROS Detoxification: 1, 3
- Cholesterol metabolism: 1, 0
- Folate biosynthesis: 1, 1
- Butanoate metabolism: 1, 0
- Glycerophospholipid metabolism: 1, 1
- Glutamate metabolism: 1, 1
- Pyrimidine metabolism: 1, 1
- Nucleotides: 1, 1
- Carbohydrates and related molecules: 1, 3
- Phosphate and sulfur: 1, 2
- Aminosugars metabolism: 1, 2
- UREA CYCLE: 1, 3
- Glyoxylate and dicarboxylate metabolism: 1, 3

Biomass reaction B subtilis biomass  demand: 0.000367 10-Formyltetrahydrofolate + 0.266902 L-Alanine + 0.00467 AMP + 0.193021 L-Arginine + 0.147987 L-Asparagine + 0.148014 L-Aspartate + 105.053 ATP + 0.003205 Calcium + 5e-06 Cardiolipin B subtilis + 0.000251 CDP + 0.001042 CMP + 0.038902 CTP + 0.05699 L-Cysteine + 0.00011 Diglucosyl 1 2 diacylglycerol + 0.022982 DATP + 0.01738 DCTP + 0.017398 DGTP + 0.022899 DTTP + 0.00345 Iron (Fe3+) + 0.00018 GDP + 0.260335 L-Glutamine + 0.260378 L-Glutamate + 0.408288 Glycine + 0.000503 GMP + 0.003624 Glycerol teichoic acid n45 unlinked unsubstituted + 0.002347 Glycerol teichoic acid n45 unlinked D ala substituted + 0.001819 Glycerol teichoic acid n45 unlinked glucose substituted + 0.062667 GTP + 105 H2O + 0.081739 L-Histidine + 0.269905 L-Isoleucine + 0.706312 Potassium + 0.346445 L-Leucine + 7e-06 Lipoteichoic acid n24 linked glucose substituted + 6e-06 Lipoteichoic acid n24 linked N acetyl D glucosamine + 1.8e-05 Lipoteichoic acid n24 linked D alanine substituted + 1.5e-05 Lipoteichoic acid n24 linked unsubstituted + 0.323093 L-Lysine + 2.2e-05 Lysylphophatidylglycerol + 8.6e-05 Monoglucosyl 1 2 diacylglycerol + 0.113326 L-Methionine + 0.101714 Magnesium + 0.000266 Menaquinol 7 + 0.016164 Nicotinamide adenine dinucleotide + 0.000934 Nicotinamide adenine dinucleotide phosphate + 0.000216 Nicotinamide adenine dinucleotide phosphate - reduced + 0.101817 Peptidoglycan subunit of Bacillus subtilis + 0.000176 Phosphatidylglycerol B subtils + 0.175939 L-Phenylalanine + 0.000918 Diphosphate + 0.160642 L-Proline + 0.00056 Phosphatidylethanolamine B subtilis + 0.216213 L-Serine + 6.6e-05 Triglucosyl 1 2 diacylglycerol + 0.003112 Minor teichoic acid acetylgalactosamine glucose phosphate n30 + 0.186317 L-Threonine + 0.054336 L-Tryptophan + 0.110824 L-Tyrosine + 0.041501 UTP + 0.306734 L-Valine => 104.997 ADP + 105 H+ + 104.986 Phosphate